One subsystem of Path2Models BMID000000140386, a genome-scale metabolic model of Deinococcus deserti (strain VCD115 / DSM 17065 / LMG 22923): 2 reactions and 5 genes.
The model assigns no subsystems; reactions are grouped by the KEGG pathway of their KEGG reaction, so a group may be only a fragment of its pathway. Arrows are two-way because the pipeline did not curate directions.

1. D-alanine:D-alanine ligase (ADP-forming), EC 6.3.2.4
   H(+) + D-alanyl-D-alanine + ADP + phosphate <-> 2 D-alanine zwitterion + ATP  (intracellular)
   Genes: Deide_19100 or MetaCyc_GHOM_402_MONOMER or MetaCyc_GHOM_2160_MONOMER
   KEGG R01150

2. alanine racemase, EC 5.1.1.1
   D-alanine zwitterion <-> L-alanine zwitterion  (intracellular)
   Genes: Deide_13250 or MetaCyc_GHOM_1515_MONOMER
   KEGG R00401

Subsystem: D-Alanine metabolism